SRR9275439.asm1 (Gibbons-Lab/2021_microbiome_course_data): Alginate biosynthesis
Organism: an organism or community that the file does not name
4 reactions and 2 genes.
The model file names no subsystems; reactions are grouped by the subsystem or pathway that their identifiers have in BiGG, VMH, KEGG or MetaCyc, so a group may be only a fragment of its pathway.

- GDP-D-mannose + H2O + 2 NAD+ => GDP D mannuronate + 3 H+ + 2 NADH in the cytosol. GDP mannose 6 dehydrogenase, encoded by k141_7_97.
- 5 GDP D mannuronate [cytosol] + H2O [cytosol] => 5 GDP [cytosol] + 5 H+ [periplasm] + Prealginate KT2440 beta 1 4 linked copolymers of beta D mannuronic acid 5 units [periplasm]. Prealginate biosynthesis from KT2440, no gene assigned.
- 5 Acetyl-CoA [cytosol] + Prealginate KT2440 beta 1 4 linked copolymers of beta D mannuronic acid 5 units [periplasm] => Alginate 5 units of D mannuronate completelly acetylated [periplasm] + 5 CoA [cytosol]. O Acetylation of Alginate  5 units   acetyl coa dependent, encoded by k141_136_88.
- Alginate 5 units of D mannuronate completelly acetylated [periplasm] => Alginate 5 units of D mannuronate completelly acetylated [extracellular space]. Alginate secretion  AlgE dependent, no gene assigned.